Pathway: Thiamine metabolism - Ralstonia solanacearum CMR15
KEGG pathway rsm00730
Organism: Ralstonia solanacearum CMR15 (Prokaryotes > Bacteria > Betaproteobacteria > Ralstonia)
The steps and any description are KEGG's general ones. This genome's genes are matched to them by orthology.
Class: Metabolism > Metabolism of cofactors and vitamins

[Thiamine biosynthesis, prokaryotes, AIR (+ DXP/glycine) => TMP/TPP (module M00895, partly present)]
1. Sulfur-carrier protein => Adenylyl-[sulfur-carrier protein]. Reaction R07459. No gene is listed for this step.
2. Adenylyl-[sulfur-carrier protein] => Thiocarboxy-[sulfur-carrier protein]. Reaction R07461. No gene is listed for this step.
3. New starting compound: Glycine => Iminoglycine. Glycine + Oxygen <=> Iminoglycine + Hydrogen peroxide (R07463, EC 1.4.3.19). Catalysed by glycine oxidase: thiO (CMR15_30798).
4. 1-Deoxy-D-xylulose 5-phosphate + Iminoglycine + Thiocarboxy-[sulfur-carrier protein] => 2-[(2R,5Z)-2-Carboxy-4-methylthiazol-5(2H)-ylidene]ethyl phosphate. 1-Deoxy-D-xylulose 5-phosphate + Iminoglycine + Thiocarboxy-[sulfur-carrier protein] <=> 2-[(2R,5Z)-2-Carboxy-4-methylthiazol-5(2H)-ylidene]ethyl phosphate + Sulfur-carrier protein + 2 H2O (R10247, EC 2.8.1.10). Catalysed by thiazole synthase: thiG (CMR15_30800).
5. 2-[(2R,5Z)-2-Carboxy-4-methylthiazol-5(2H)-ylidene]ethyl phosphate => 2-(2-Carboxy-4-methylthiazol-5-yl)ethyl phosphate. Reaction R09977. No gene is listed for this step.
6. New starting compound: Aminoimidazole ribotide => 4-Amino-2-methyl-5-(phosphooxymethyl)pyrimidine. Aminoimidazole ribotide + S-Adenosyl-L-methionine <=> 4-Amino-2-methyl-5-(phosphooxymethyl)pyrimidine + 5'-Deoxyadenosine + L-Methionine + Formate + CO (R03472, EC 4.1.99.17). Catalysed by phosphomethylpyrimidine synthase: thiC (CMR15_30797).
7. 4-Amino-2-methyl-5-(phosphooxymethyl)pyrimidine => 4-Amino-5-hydroxymethyl-2-methylpyrimidine diphosphate. ATP + 4-Amino-2-methyl-5-(phosphooxymethyl)pyrimidine <=> ADP + 4-Amino-5-hydroxymethyl-2-methylpyrimidine diphosphate (R04509, EC 2.7.4.7). Catalysed by hydroxymethylpyrimidine/phosphomethylpyrimidine kinase: thiD (CMR15_30806).
8. 4-Amino-5-hydroxymethyl-2-methylpyrimidine diphosphate + 2-(2-Carboxy-4-methylthiazol-5-yl)ethyl phosphate => Thiamin monophosphate. 4-Amino-5-hydroxymethyl-2-methylpyrimidine diphosphate + 2-(2-Carboxy-4-methylthiazol-5-yl)ethyl phosphate <=> Thiamin monophosphate + Diphosphate + CO2 (R10712, EC 2.5.1.3). Catalysed by thiamine-phosphate pyrophosphorylase: thiE (CMR15_30801).
9. Thiamin monophosphate => Thiamin diphosphate. ATP + Thiamin monophosphate <=> ADP + Thiamin diphosphate (R00617, EC 2.7.4.16). Catalysed by thiamine-monophosphate kinase: thiL (CMR15_10648).

[Thiamine salvage pathway, HMP/HET => TMP (module M00899, partly present)]
1. 5-(2-Hydroxyethyl)-4-methylthiazole => 4-Methyl-5-(2-phosphooxyethyl)thiazole. Reaction R04448. No gene is listed for this step.
2. New starting compound: 4-Amino-5-hydroxymethyl-2-methylpyrimidine => 4-Amino-2-methyl-5-(phosphooxymethyl)pyrimidine. ATP + 4-Amino-5-hydroxymethyl-2-methylpyrimidine <=> ADP + 4-Amino-2-methyl-5-(phosphooxymethyl)pyrimidine (R03471, EC 2.7.1.49). Catalysed by hydroxymethylpyrimidine/phosphomethylpyrimidine kinase: thiD.
3. 4-Amino-2-methyl-5-(phosphooxymethyl)pyrimidine => 4-Amino-5-hydroxymethyl-2-methylpyrimidine diphosphate. Reaction R04509 (thiD), as in step 7 of module M00895.
4. 4-Amino-5-hydroxymethyl-2-methylpyrimidine diphosphate + 4-Methyl-5-(2-phosphooxyethyl)thiazole => Thiamin monophosphate. 4-Amino-5-hydroxymethyl-2-methylpyrimidine diphosphate + 4-Methyl-5-(2-phosphooxyethyl)thiazole <=> Diphosphate + Thiamin monophosphate (R03223, EC 2.5.1.3). Catalysed by thiamine-phosphate pyrophosphorylase: thiE.

[Further reactions]
  Thiamin monophosphate => Thiamine. Thiamin monophosphate + H2O <=> Thiamine + Orthophosphate (R02135, EC 3.1.3.1, 3.1.3.100). Catalysed by alkaline phosphatase: CMR15_30808, CMR15_30809; ribosome biogenesis GTPase / thiamine phosphate phosphatase: rsgA (CMR15_20060).
  Thiamin diphosphate => Thiamin monophosphate. Thiamin diphosphate + H2O <=> Thiamin monophosphate + Orthophosphate (R00615, EC 3.6.1.-). Catalysed by ribosome biogenesis GTPase / thiamine phosphate phosphatase: rsgA.
  Thiamin diphosphate => Thiamin triphosphate. Thiamin diphosphate + ADP <=> Thiamin triphosphate + AMP (R11319, EC 2.7.4.3). Catalysed by adenylate kinase: adk (CMR15_10840).
  D-Glyceraldehyde 3-phosphate + Pyruvate => 1-Deoxy-D-xylulose 5-phosphate. Pyruvate + D-Glyceraldehyde 3-phosphate <=> 1-Deoxy-D-xylulose 5-phosphate + CO2 (R05636, EC 2.2.1.7). Catalysed by 1-deoxy-D-xylulose-5-phosphate synthase: dxs (CMR15_11156).
  [Enzyme]-cysteine + L-Cysteine => [Enzyme]-S-sulfanylcysteine. [Enzyme]-cysteine + L-Cysteine <=> [Enzyme]-S-sulfanylcysteine + L-Alanine (R07460, EC 2.8.1.7). Catalysed by cysteine desulfurase: iscS (CMR15_20134), CMR15_mp10143.
